Transport, extracellular in Saccharomyces cerevisiae S288C (part 2 of 2)
Subsystem of S. cerevisiae genome-scale model (karinsasaki/metabolic-networks-modelling), a genome-scale metabolic model of Saccharomyces cerevisiae S288C. It holds 282 reactions and 75 genes.

- H(+) [extracellular] + L-tryptophan_C11H12N2O2 [extracellular] <-> L-tryptophan_C11H12N2O2 [cytosol]. Valine/tyrosine/tryptophan amino-acid permease, encoded by TAT1.
- H(+) [extracellular] + L-tryptophan_C11H12N2O2 [extracellular] <-> L-tryptophan_C11H12N2O2 [cytosol]. Tryptophan permease, encoded by TAT2.
- H(+) [extracellular] + L-tryptophan_C11H12N2O2 [extracellular] <-> L-tryptophan_C11H12N2O2 [cytosol]. Leu/Val/Ile amino-acid permease, encoded by BAP2.
- H(+) [extracellular] + L-tryptophan_C11H12N2O2 [extracellular] <-> L-tryptophan_C11H12N2O2 [cytosol]. Valine amino-acid permease, encoded by BAP3.
- H(+) [extracellular] + L-tyrosine_C9H11NO3 [extracellular] <-> L-tyrosine_C9H11NO3 [cytosol]. Valine/tyrosine/tryptophan amino-acid permease, encoded by TAT1.
- H(+) [extracellular] + L-tyrosine_C9H11NO3 [extracellular] <-> L-tyrosine_C9H11NO3 [cytosol]. General amino-acid permease GAP1, encoded by GAP1.
- H(+) [extracellular] + L-tyrosine_C9H11NO3 [extracellular] <-> L-tyrosine_C9H11NO3 [cytosol]. General amino acid permease AGP1, encoded by AGP1.
- H(+) [extracellular] + L-tyrosine_C9H11NO3 [extracellular] <-> L-tyrosine_C9H11NO3 [cytosol]. Leu/Val/Ile amino-acid permease, encoded by BAP2.
- H(+) [extracellular] + L-tyrosine_C9H11NO3 [extracellular] <-> L-tyrosine_C9H11NO3 [cytosol]. Valine/tyrosine/tryptophan amino-acid permease, encoded by TAT1.
- H(+) [extracellular] + L-tyrosine_C9H11NO3 [extracellular] <-> L-tyrosine_C9H11NO3 [cytosol]. Tryptophan permease, encoded by TAT2.
- H(+) [extracellular] + L-tyrosine_C9H11NO3 [extracellular] <-> L-tyrosine_C9H11NO3 [cytosol]. Valine amino-acid permease, encoded by BAP3.
- H(+) [extracellular] + L-valine_C5H11NO2 [extracellular] <-> L-valine_C5H11NO2 [cytosol]. General amino-acid permease GAP1, encoded by GAP1.
- H(+) [extracellular] + L-valine_C5H11NO2 [extracellular] <-> L-valine_C5H11NO2 [cytosol]. General amino acid permease AGP1, encoded by AGP1.
- H(+) [extracellular] + L-valine_C5H11NO2 [extracellular] <-> L-valine_C5H11NO2 [cytosol]. Valine amino-acid permease, encoded by BAP3.
- H(+) [extracellular] + L-valine_C5H11NO2 [extracellular] <-> L-valine_C5H11NO2 [cytosol]. Valine/tyrosine/tryptophan amino-acid permease, encoded by TAT1.
- H(+) [extracellular] + L-valine_C5H11NO2 [extracellular] <-> L-valine_C5H11NO2 [cytosol]. Leu/Val/Ile amino-acid permease, encoded by BAP2.
- H(+) [extracellular] + L-serine_C3H7NO3 [extracellular] <-> L-serine_C3H7NO3 [cytosol]. General amino acid permease AGP3, encoded by AGP3.
- H(+) [extracellular] + L-serine_C3H7NO3 [extracellular] <-> L-serine_C3H7NO3 [cytosol]. General amino acid permease AGP1, encoded by AGP1.
- H(+) [extracellular] + L-serine_C3H7NO3 [extracellular] <-> L-serine_C3H7NO3 [cytosol]. High-affinity glutamine permease, encoded by GNP1.
- H(+) [extracellular] + L-serine_C3H7NO3 [extracellular] <-> L-serine_C3H7NO3 [cytosol]. General amino-acid permease GAP1, encoded by GAP1.
- H(+) [extracellular] + L-serine_C3H7NO3 [extracellular] <-> L-serine_C3H7NO3 [cytosol]. Dicarboxylic amino acid permease, encoded by DIP5.
- H(+) [extracellular] + L-threonine_C4H9NO3 [extracellular] <-> L-threonine_C4H9NO3 [cytosol]. Valine/tyrosine/tryptophan amino-acid permease, encoded by TAT1.
- H(+) [extracellular] + L-threonine_C4H9NO3 [extracellular] <-> L-threonine_C4H9NO3 [cytosol]. General amino acid permease AGP1, encoded by AGP1.
- H(+) [extracellular] + L-threonine_C4H9NO3 [extracellular] <-> L-threonine_C4H9NO3 [cytosol]. General amino-acid permease GAP1, encoded by GAP1.
- H(+) [extracellular] + L-threonine_C4H9NO3 [extracellular] <-> L-threonine_C4H9NO3 [cytosol]. High-affinity glutamine permease, encoded by GNP1.
- H(+) [extracellular] + L-lysine_C6H14N2O2 [extracellular] <-> L-lysine_C6H14N2O2 [cytosol]. Lysine-specific permease, encoded by LYP1.
- H(+) [extracellular] + L-lysine_C6H14N2O2 [extracellular] <-> L-lysine_C6H14N2O2 [cytosol]. General amino-acid permease GAP1, encoded by GAP1.
- H(+) [extracellular] + S-methyl-L-methionine_C6H13NO2S [extracellular] -> S-methyl-L-methionine_C6H13NO2S [cytosol]. S-methylmethionine permease 1, encoded by MMP1.
- H(+) [extracellular] + S-adenosyl-L-methionine_C15H22N6O5S [extracellular] -> S-adenosyl-L-methionine_C15H22N6O5S [cytosol]. S-adenosylmethionine permease SAM3, encoded by SAM3.
- gamma-aminobutyrate_C4H9NO2 [extracellular] + H(+) [extracellular] -> gamma-aminobutyrate_C4H9NO2 [cytosol]. Proline-specific permease, encoded by PUT4.
- gamma-aminobutyrate_C4H9NO2 [extracellular] + H(+) [extracellular] -> gamma-aminobutyrate_C4H9NO2 [cytosol]. GABA-specific permease, encoded by UGA4.
- carnitinium_C7H15NO3 [extracellular] <-> carnitinium_C7H15NO3 [cytosol]. General amino acid permease AGP2, encoded by AGP2.
- choline_C5H14NO [extracellular] + H(+) [extracellular] -> choline_C5H14NO [cytosol]. Choline transport protein, encoded by HNM1.
- biotin_C10H16N2O3S [extracellular] + H(+) [extracellular] -> biotin_C10H16N2O3S [cytosol]. 7-keto 8-aminopelargonic acid transporter, encoded by BIO5.
- biotin_C10H16N2O3S [extracellular] + H(+) [extracellular] <-> biotin_C10H16N2O3S [cytosol]. H(+)/biotin symporter, encoded by VHT1.
- 5-aminolevulinate_C5H9NO3 [extracellular] + H(+) [extracellular] -> 5-aminolevulinate_C5H9NO3 [cytosol]. GABA-specific permease, encoded by UGA4.
- H(+) [extracellular] + L-ornithine_C5H12N2O2 [extracellular] <-> L-ornithine_C5H12N2O2 [cytosol]. General amino-acid permease GAP1, encoded by GAP1.
- H(+) [extracellular] + L-ornithine_C5H12N2O2 [extracellular] <-> L-ornithine_C5H12N2O2 [cytosol]. Arginine permease, encoded by CAN1.
- H(+) [extracellular] + putrescine_C4H12N2 [extracellular] -> putrescine_C4H12N2 [cytosol]. Transport of putrescine, extracellular, no gene assigned.
- H(+) [extracellular] + spermidine_C7H19N3 [extracellular] -> spermidine_C7H19N3 [cytosol]. Transport of spermidine, extracellular, no gene assigned.
- dipeptide_C4H6N2O3R2 [extracellular] + H(+) [extracellular] -> dipeptide_C4H6N2O3R2 [cytosol]. Peptide transporter PTR2, encoded by PTR2.
- H(+) [extracellular] + oligopeptide [extracellular] -> oligopeptide [cytosol]. Peptide transporter PTR2, encoded by PTR2.
- H(+) [extracellular] + peptide [extracellular] -> peptide [cytosol]. Peptide transporter PTR2, encoded by PTR2.
- H(+) [extracellular] + uracil_C4H4N2O2 [extracellular] -> uracil_C4H4N2O2 [cytosol]. Uracil permease, encoded by FUR4.
- H(+) [extracellular] + nicotinamide mononucleotide_C11H15N2O8P [extracellular] -> NMN_C11H15N2O8P [cytosol]. Transport of nicotinamide mononucleotide, extracellular, no gene assigned.
- cytosine_C4H5N3O [extracellular] + H(+) [extracellular] -> cytosine_C4H5N3O [cytosol]. Purine-cytosine permease FCY2, encoded by FCY2.
- adenine_C5H5N5 [extracellular] + H(+) [extracellular] -> adenine_C5H5N5 [cytosol]. Purine-cytosine permease FCY2, encoded by FCY2.
- guanine_C5H5N5O [extracellular] + H(+) [extracellular] <-> guanine_C5H5N5O [cytosol]. Purine-cytosine permease FCY2, encoded by FCY2.
- guanine_C5H5N5O [extracellular] + H(+) [extracellular] <-> guanine_C5H5N5O [cytosol]. Purine-cytosine permease FCY21, encoded by FCY21.
- guanine_C5H5N5O [extracellular] + H(+) [extracellular] <-> guanine_C5H5N5O [cytosol]. Purine-cytosine permease FCY22, encoded by FCY22.
- guanine_C5H5N5O [extracellular] + H(+) [extracellular] <-> guanine_C5H5N5O [cytosol]. Vitamin B6 transporter TPN1, encoded by TPN1.
- cytosine_C4H5N3O [extracellular] + H(+) [extracellular] -> cytosine_C4H5N3O [cytosol]. Purine-cytosine permease FCY21, encoded by FCY21.
- adenine_C5H5N5 [extracellular] + H(+) [extracellular] -> adenine_C5H5N5 [cytosol]. Purine-cytosine permease FCY21, encoded by FCY21.
- cytosine_C4H5N3O [extracellular] + H(+) [extracellular] -> cytosine_C4H5N3O [cytosol]. Purine-cytosine permease FCY22, encoded by FCY22.
- adenine_C5H5N5 [extracellular] + H(+) [extracellular] -> adenine_C5H5N5 [cytosol]. Purine-cytosine permease FCY22, encoded by FCY22.
- cytosine_C4H5N3O [extracellular] + H(+) [extracellular] -> cytosine_C4H5N3O [cytosol]. Vitamin B6 transporter TPN1, encoded by TPN1.
- adenine_C5H5N5 [extracellular] + H(+) [extracellular] -> adenine_C5H5N5 [cytosol]. Vitamin B6 transporter TPN1, encoded by TPN1.
- adenosine_C10H13N5O4 [extracellular] + H(+) [extracellular] -> adenosine_C10H13N5O4 [cytosol]. Transport of adenosine, extracellular, no gene assigned.
- guanosine_C10H13N5O5 [extracellular] + H(+) [extracellular] -> guanosine_C10H13N5O5 [cytosol]. Transport of guanosine, extracellular, no gene assigned.
- H(+) [extracellular] + uridine_C9H12N2O6 [extracellular] -> uridine_C9H12N2O6 [cytosol]. Uridine permease, encoded by FUI1.
- cytidine_C9H13N3O5 [extracellular] + H(+) [extracellular] -> cytidine_C9H13N3O5 [cytosol]. Transport of cytidine, extracellular, no gene assigned.
- H(+) [extracellular] + inosine_C10H12N4O5 [extracellular] -> inosine_C10H12N4O5 [cytosol]. Transport of inosine, extracellular, no gene assigned.
- H(+) [extracellular] + xanthosine_C10H12N4O6 [extracellular] -> xanthosine_C10H12N4O6 [cytosol]. Transport of xanthosine, extracellular, no gene assigned.
- thymidine_C10H14N2O5 [extracellular] + H(+) [extracellular] -> thymidine_C10H14N2O5 [cytosol]. Transport of thymidine, extracellular, no gene assigned.
- deoxyinosine_C10H12N4O4 [extracellular] + H(+) [extracellular] -> deoxyinosine_C10H12N4O4 [cytosol]. Transport of deoxyinosine, extracellular, no gene assigned.
- deoxyguanosine_C10H13N5O4 [extracellular] + H(+) [extracellular] -> deoxyguanosine_C10H13N5O4 [cytosol]. Transport of deoxyguanosine, extracellular, no gene assigned.
- deoxyadenosine_C10H13N5O3 [extracellular] + H(+) [extracellular] -> deoxyadenosine_C10H13N5O3 [cytosol]. Transport of deoxyadenosine, extracellular, no gene assigned.
- deoxycytidine_C9H13N3O4 [extracellular] + H(+) [extracellular] -> deoxycytidine_C9H13N3O4 [cytosol]. Transport of deoxycytidine, extracellular, no gene assigned.
- deoxyuridine_C9H12N2O5 [extracellular] + H(+) [extracellular] -> deoxyuridine_C9H12N2O5 [cytosol]. Transport of deoxyuridine, extracellular, no gene assigned.
- adenosine_C10H13N5O4 [extracellular] + H(+) [extracellular] -> adenosine_C10H13N5O4 [cytosol]. Transport of adenosine, extracellular, no gene assigned.
- H(+) [extracellular] + uridine_C9H12N2O6 [extracellular] -> uridine_C9H12N2O6 [cytosol]. Uridine permease, encoded by FUI1.
- cytidine_C9H13N3O5 [extracellular] + H(+) [extracellular] -> cytidine_C9H13N3O5 [cytosol]. Transport of cytidine, extracellular, no gene assigned.
- thymidine_C10H14N2O5 [extracellular] + H(+) [extracellular] -> thymidine_C10H14N2O5 [cytosol]. Transport of thymidine, extracellular, no gene assigned.
- deoxyadenosine_C10H13N5O3 [extracellular] + H(+) [extracellular] -> deoxyadenosine_C10H13N5O3 [cytosol]. Transport of deoxyadenosine, extracellular, no gene assigned.
- deoxycytidine_C9H13N3O4 [extracellular] + H(+) [extracellular] -> deoxycytidine_C9H13N3O4 [cytosol]. Transport of deoxycytidine, extracellular, no gene assigned.
- deoxyuridine_C9H12N2O5 [extracellular] + H(+) [extracellular] -> deoxyuridine_C9H12N2O5 [cytosol]. Transport of deoxyuridine, extracellular, no gene assigned.
- adenosine_C10H13N5O4 [extracellular] + H(+) [extracellular] -> adenosine_C10H13N5O4 [cytosol]. Transport of nucleosides and deoxynucleoside, extracellular, no gene assigned.
- guanosine_C10H13N5O5 [extracellular] + H(+) [extracellular] -> guanosine_C10H13N5O5 [cytosol]. Transport of nucleosides and deoxynucleoside, extracellular, no gene assigned.
- H(+) [extracellular] + uridine_C9H12N2O6 [extracellular] -> uridine_C9H12N2O6 [cytosol]. Uridine permease, encoded by FUI1.
- cytidine_C9H13N3O5 [extracellular] + H(+) [extracellular] -> cytidine_C9H13N3O5 [cytosol]. Transport of nucleosides and deoxynucleoside, extracellular, no gene assigned.
- H(+) [extracellular] + inosine_C10H12N4O5 [extracellular] -> inosine_C10H12N4O5 [cytosol]. Transport of nucleosides and deoxynucleoside, extracellular, no gene assigned.
- thymidine_C10H14N2O5 [extracellular] + H(+) [extracellular] -> thymidine_C10H14N2O5 [cytosol]. Transport of nucleosides and deoxynucleoside, extracellular, no gene assigned.
- deoxyinosine_C10H12N4O4 [extracellular] + H(+) [extracellular] -> deoxyinosine_C10H12N4O4 [cytosol]. Transport of nucleosides and deoxynucleoside, extracellular, no gene assigned.
- deoxyguanosine_C10H13N5O4 [extracellular] + H(+) [extracellular] -> deoxyguanosine_C10H13N5O4 [cytosol]. Transport of nucleosides and deoxynucleoside, extracellular, no gene assigned.
- deoxyadenosine_C10H13N5O3 [extracellular] + H(+) [extracellular] -> deoxyadenosine_C10H13N5O3 [cytosol]. Transport of nucleosides and deoxynucleoside, extracellular, no gene assigned.
- deoxycytidine_C9H13N3O4 [extracellular] + H(+) [extracellular] -> deoxycytidine_C9H13N3O4 [cytosol]. Transport of nucleosides and deoxynucleoside, extracellular, no gene assigned.
- deoxyuridine_C9H12N2O5 [extracellular] + H(+) [extracellular] -> deoxyuridine_C9H12N2O5 [cytosol]. Transport of nucleosides and deoxynucleoside, extracellular, no gene assigned.
- H(+) [extracellular] + hypoxanthine_C5H4N4O [extracellular] <-> hypoxanthine_C5H4N4O [cytosol]. Transport of hypoxanthine, extracellular, no gene assigned.
- xanthine_C5H4N4O2 [extracellular] <-> xanthine_C5H4N4O2 [cytosol]. Transport of xanthine, extracellular, no gene assigned.
- acetate_C2H4O2 [extracellular] + H(+) [extracellular] <-> acetate_C2H4O2 [cytosol]. acetate transport via proton symport, encoded by BPH1.
- formate_CH2O2 [extracellular] <-> formate_CH2O2 [cytosol]. Transport of formate, extracellular, no gene assigned.
- ethanol_C2H6O [extracellular] <-> ethanol_C2H6O [cytosol]. Transport of ethanol, extracellular, no gene assigned.
- H(+) [extracellular] + succinate_C4H6O4 [extracellular] <-> succinate_C4H6O4 [cytosol]. Transport of succinate, extracellular, no gene assigned.
- H(+) [extracellular] + pyruvate_C3H4O3 [extracellular] -> pyruvate_C3H4O3 [cytosol]. Carboxylic acid transporter protein homolog, encoded by JEN1.
- 2 H(+) [extracellular] + urea_CH4N2O [extracellular] <-> urea_CH4N2O [cytosol]. Urea active transporter, encoded by DUR3.
- NH3_H3N [extracellular] <-> NH3_H3N [cytosol]. Ammonium transporter MEP1, encoded by MEP1.
- NH3_H3N [extracellular] <-> NH3_H3N [cytosol]. Ammonium transporter MEP2, encoded by MEP2.
- NH3_H3N [extracellular] <-> NH3_H3N [cytosol]. Ammonium transporter MEP3, encoded by MEP3.
- H(+) [extracellular] + potassium [extracellular] <-> potassium [cytosol]. High-affinity potassium transport protein, encoded by TRK1.
- sulfate_H2O4S [extracellular] -> sulfate_H2O4S [cytosol]. Sulfate permease 1, encoded by SUL1.
- sulfate_H2O4S [extracellular] -> sulfate_H2O4S [cytosol]. Sulfate permease 2, encoded by SUL2.
- sulfate_H2O4S [extracellular] -> sulfate_H2O4S [cytosol]. Uncharacterized sulfate permease, encoded by VSB1.
- H(+) [extracellular] + phosphate_H3O4P [extracellular] <-> phosphate_H3O4P [cytosol]. Inorganic phosphate transporter, encoded by PHO84.
- citrate_C6H8O7 [extracellular] + H(+) [extracellular] <-> citrate_C6H8O7 [cytosol]. Transport of citrate, extracellular, no gene assigned.
- fumarate_C4H4O4 [extracellular] + H(+) [extracellular] <-> fumarate_C4H4O4 [cytosol]. Transport of dicarboxylates, extracellular, no gene assigned.
- myristic acid_C14H28O2 [extracellular] -> myristic acid_C14H28O2 [cytosol]. Transport of fatty acids, extracellular, no gene assigned.
- palmitic acid_C16H32O2 [extracellular] -> palmitic acid_C16H32O2 [cytosol]. Transport of fatty acids, extracellular, no gene assigned.
- stearic acid_C18H36O2 [extracellular] -> stearic acid_C18H36O2 [cytosol]. Transport of fatty acids, extracellular, no gene assigned.
- sodium [extracellular] <-> H(+) [extracellular] + sodium [cytosol]. Na(+)/H(+) antiporter, encoded by NHA1.
- H(+) [extracellular] + (R)-pantothenate_C9H17NO5 [extracellular] <-> (R)-pantothenate_C9H17NO5 [cytosol]. Pantothenate transporter FEN2, encoded by FEN2.
- ATP_C10H16N5O13P3 -> ADP_C10H15N5O10P2 + phosphate_H3O4P in the cytosol. ATP drain flux for constant maintanence requirements, no gene assigned.
- ATP_C10H16N5O13P3 [cytosol] -> ADP_C10H15N5O10P2 [cytosol] + H(+) [extracellular] + phosphate_H3O4P [cytosol]. Plasma membrane ATPase proteolipid 1, encoded by PMP1.
- ATP_C10H16N5O13P3 [cytosol] -> ADP_C10H15N5O10P2 [cytosol] + H(+) [extracellular] + phosphate_H3O4P [cytosol]. Plasma membrane ATPase proteolipid 2, encoded by PMP2.
- ATP_C10H16N5O13P3 [cytosol] -> ADP_C10H15N5O10P2 [cytosol] + H(+) [extracellular] + phosphate_H3O4P [cytosol]. Plasma membrane ATPase 1 (EC 3.6.3.6), encoded by PMA1.
- ATP_C10H16N5O13P3 [cytosol] -> ADP_C10H15N5O10P2 [cytosol] + H(+) [extracellular] + phosphate_H3O4P [cytosol]. Plasma membrane ATPase 2 (EC 3.6.3.6), encoded by PMA2.
- glycolaldehyde_C2H4O2 [extracellular] <-> glycolaldehyde_C2H4O2 [cytosol]. Transport of glyceraldehyde, extracellular, no gene assigned.
- acetaldehyde_C2H4O [extracellular] <-> acetaldehyde_C2H4O [cytosol]. Transport of acetaldehyde, extracellular, no gene assigned.
- H(+) [extracellular] + thiamin_C12H17N4OS [extracellular] -> thiamin_C12H17N4OS [cytosol]. Thiamine transporter, encoded by THI7.
- H(+) [extracellular] + thiamin_C12H17N4OS [extracellular] -> thiamin_C12H17N4OS [cytosol]. Putative thiamine transporter YOR071C, encoded by NRT1.
- H(+) [extracellular] + thiamin_C12H17N4OS [extracellular] -> thiamin_C12H17N4OS [cytosol]. Putative thiamine transporter YOR192C, encoded by THI72.
- allantoin_C4H6N4O3 [extracellular] -> allantoin_C4H6N4O3 [cytosol]. Allantoin permease, encoded by DAL4.
- allantoate_C4H8N4O4 [extracellular] -> allantoate_C4H8N4O4 [cytosol]. Allantoate permease, encoded by DAL5.
- methane_CH4 [extracellular] <-> methane_CH4 [cytosol]. Transport of methane, extracellular, no gene assigned.
- adenosine 3',5'-bisphosphate_C10H15N5O10P2 [extracellular] <-> adenosine 3',5'-bisphosphate_C10H15N5O10P2 [cytosol]. Transport of adenosine 3',5'-bisphosphate, extracellular, no gene assigned.
- dTTP_C10H17N2O14P3 [extracellular] <-> dTTP_C10H17N2O14P3 [cytosol]. Transport of dTTP, extracellular, no gene assigned.
- thymine_C5H6N2O2 [extracellular] <-> H(+) [extracellular] + thymine_C5H6N2O2 [cytosol]. Transport of thymine, extracellular, no gene assigned.
- D-glucosamine 6-phosphate_C6H14NO8P [extracellular] <-> D-glucosamine 6-phosphate_C6H14NO8P [cytosol]. Transport of D-glucosamine 6-phosphate, extracellular, no gene assigned.
- 8-amino-7-oxononanoate_C9H17NO3 [extracellular] + H(+) [extracellular] <-> 8-amino-7-oxononanoate_C9H17NO3 [cytosol]. Transport of 8-amino-7-oxononanoate, extracellular, no gene assigned.
- 7,8-diaminononanoate_C9H20N2O2 [extracellular] + H(+) [extracellular] <-> 7,8-diaminononanoate_C9H20N2O2 [cytosol]. Transport of 7,8-diaminononanoate, extracellular, no gene assigned.
- oxidized glutathione_C20H32N6O12S2 [extracellular] -> oxidized glutathione_C20H32N6O12S2 [cytosol]. Transport of oxidized glutathione, extracellular, no gene assigned.
- spermine_C10H26N4 [extracellular] -> spermine_C10H26N4 [cytosol]. Transport of spermine, extracellular, no gene assigned.
- pimelic acid_C7H12O4 [extracellular] -> pimelic acid_C7H12O4 [cytosol]. Transport of pimelic acid, extracellular, no gene assigned.
- oxygen [extracellular] <-> oxygen [cytosol]. Transport of oxygen, extracellular, no gene assigned.
- CO2_CO2 [extracellular] <-> CO2_CO2 [cytosol]. Transport of carbon dioxide, extracellular, no gene assigned.
- ergosterol_C28H44O [extracellular] <-> ergosterol_C28H44O [cytosol]. ATP-dependent permease AUS1, encoded by AUS1.
- zymosterol_C27H44O [extracellular] <-> zymosterol_C27H44O [cytosol]. ATP-dependent permease AUS1, encoded by AUS1.
- H(+) [extracellular] + riboflavin_C17H20N4O6 [extracellular] -> riboflavin_C17H20N4O6 [cytosol]. Transport of riboflavin, extracellular, no gene assigned.